One subsystem of 49688 (SBRG/Pseudomonas_putida_GEMs), a genome-scale metabolic model of an organism or community that the file does not name: 9 reactions and 3 genes.
The model file names no subsystems; reactions are grouped by the subsystem or pathway that their identifiers have in BiGG, VMH, KEGG or MetaCyc, so a group may be only a fragment of its pathway.

reaction | equation | compartment | EC | gene rule | PMID
tRNA guanosine34 transglycosylase trnahis | 7-aminomethyl-7-deazaguanine + TRNA(His) → Guanine + L Histidyl tRNA His preQ1 modified | cytosol | 2.4.2.29 | PP_0833 | -
S adenosylmethioninetRNA ribosyltransferase isomerase trnahis | S-Adenosyl-L-methionine + L Histidyl tRNA His preQ1 modified → Adenine + 2 H+ + L-Methionine + L Histidyl tRNA His epoxyqueuosine34 | cytosol | - | PP_0832 | -
epoxyqueuosine reductase trnahis | H+ + NADH + L Histidyl tRNA His epoxyqueuosine34 → H2O + NAD+ + L Histidyl tRNA His queuosine34 | cytosol | - | PP_4900 | -
tRNA guanosine34 transglycosylase trnatyr | 7-aminomethyl-7-deazaguanine + TRNA(Tyr) → Guanine + TRNA Tyr preQ1 modified | cytosol | 2.4.2.29 | PP_0833 | -
S adenosylmethioninetRNA ribosyltransferase isomerase trnatyr | S-Adenosyl-L-methionine + TRNA Tyr preQ1 modified → Adenine + 2 H+ + L-Methionine + Trnatyr epoxyqueuosine34 | cytosol | - | PP_0832 | -
epoxyqueuosine reductase trnatyr | H+ + NADH + Trnatyr epoxyqueuosine34 → H2O + NAD+ + TRNA tyr queuosine34 | cytosol | - | PP_4900 | -
tRNA guanosine34 transglycosylase trnaasp | 7-aminomethyl-7-deazaguanine + TRNA(Asp) → Guanine + TRNA Asp preQ1 modified | cytosol | 2.4.2.29 | PP_0833 | -
S adenosylmethioninetRNA ribosyltransferase isomerase trnaasp | S-Adenosyl-L-methionine + TRNA Asp preQ1 modified → Adenine + 2 H+ + L-Methionine + Trnaasp epoxyqueuosine34 | cytosol | - | PP_0832 | -
epoxyqueuosine reductase trnaasp | H+ + NADH + Trnaasp epoxyqueuosine34 → H2O + NAD+ + TRNA asp queuosine34 | cytosol | - | PP_4900 | -

Genes: PP_4900, PP_0832, PP_0833

Subsystem: Cofactor and Prosthetic Group Biosynthesis, Queuosine biosynthesis